28132.5 (emmamglass/PATHGENN): genome-scale metabolic model of Prevotella melaninogenica
File 28132.5.sbml in the GitHub repository emmamglass/PATHGENN.

The model has 872 reactions, 939 metabolites and 605 genes. Metabolites by compartment: cytosol 890, extracellular 49.
The model file names no subsystems; reactions are grouped by the subsystem or pathway that their identifiers have in BiGG, VMH, KEGG or MetaCyc, so a group may be only a fragment of its pathway.

Subsystems (reactions, genes):
- Reactions with no subsystem: 78, 83
- Purine metabolism: 68, 68
- Pyrimidine metabolism: 57, 53
- Exchange and demand reactions: 50, 0
- Transport: 46, 0
- Fatty acid biosynthesis: 41, 12
- Glycolysis / Gluconeogenesis: 22, 29
- Cysteine and methionine metabolism: 21, 26
- Glycine, serine and threonine metabolism: 19, 22
- Ubiquinone and other terpenoid-quinone biosynthesis: 18, 15
- One carbon pool by folate: 17, 11
- Galactose metabolism: 16, 18
- Nicotinate and nicotinamide metabolism: 16, 19
- Phenylalanine, tyrosine and tryptophan biosynthesis: 15, 14
- Folate biosynthesis: 14, 13
- Lipopolysaccharide biosynthesis: 13, 15
- Pentose phosphate pathway: 13, 14
- Glycerophospholipid metabolism: 13, 11
- Lysine biosynthesis: 12, 12
- Porphyrin and chlorophyll metabolism: 12, 15
- Amino sugar and nucleotide sugar metabolism: 12, 23
- Arginine and proline metabolism: 11, 12
- Terpenoid backbone biosynthesis: 11, 9
- Fructose and mannose metabolism: 10, 16
- Alanine, aspartate and glutamate metabolism: 10, 16
- Pantothenate and CoA biosynthesis: 10, 9
- Riboflavin metabolism: 10, 12
- Drug metabolism - other enzymes: 9, 10
- Starch and sucrose metabolism: 9, 13
- Valine, leucine and isoleucine degradation: 9, 5
- Pyruvate metabolism: 9, 11
- Thiamine metabolism: 8, 12
- Phenylalanine metabolism: 7, 10
- Streptomycin biosynthesis: 7, 10
- Histidine metabolism: 7, 6
- Peptidoglycan biosynthesis: 6, 9
- Vitamin B6 metabolism: 6, 4
- Chlorocyclohexane and chlorobenzene degradation: 6, 2
- Fatty Acid Degradation: 5, 3
- Methane metabolism: 5, 5
- Glycerolipid metabolism: 5, 7
- Selenocompound metabolism: 5, 17
- Citrate cycle (TCA cycle): 5, 11
- Propanoate metabolism: 5, 5
- Inositol phosphate metabolism: 5, 6
- Sphingolipid metabolism: 4, 16
- Nitrogen metabolism: 4, 9
- Glyoxylate and dicarboxylate metabolism: 4, 10
- Toluene degradation: 4, 2
- Drug metabolism - cytochrome P450: 3, 1
- Styrene degradation: 3, 3
- Nitrotoluene degradation: 3, 1
- D-Glutamine and D-glutamate metabolism: 3, 3
- fatty acid beta-oxidation II (peroxisome): 3, 2
- Glutathione metabolism: 3, 8
- Biotin metabolism: 3, 2
- Sulfur metabolism: 3, 2
- beta-Alanine metabolism: 3, 3
- Butanoate metabolism: 3, 3
- Cyanoamino acid metabolism: 3, 1
- Monoterpenoid biosynthesis: 3, 1
- superpathway of phospholipid biosynthesis I (bacteria): 3, 0
- Chloroalkane and chloroalkene degradation: 2, 2
- Naphthalene degradation: 2, 1
- Tyrosine metabolism: 2, 2
- D-Alanine metabolism: 2, 3
- N-Glycan biosynthesis: 2, 3
- Arachidonic acid metabolism: 2, 4
- Butirosin and neomycin biosynthesis: 2, 3
- Carbon fixation in photosynthetic organisms: 2, 3
- Xylene degradation: 2, 1
- Benzoate degradation: 2, 1
- Phenylpropanoid biosynthesis: 2, 2
- Taurine and hypotaurine metabolism: 2, 2
- Fluorobenzoate degradation: 2, 1
- Pentose and glucuronate interconversions: 2, 2
- Valine, leucine and isoleucine biosynthesis: 2, 1
- Metabolism of xenobiotics by cytochrome P450: 1, 1
- Retinol metabolism: 1, 1
- Lipoic acid metabolism: 1, 1
- Tryptophan metabolism: 1, 1
- Aminobenzoate degradation: 1, 1
- lactose degradation II: 1, 7
- Biosynthesis of unsaturated fatty acids: 1, 2
- superpathway of (Kdo)2-lipid A biosynthesis: 1, 1
- Synthesis and degradation of ketone bodies: 1, 1
- superpathway of seleno-compound metabolism: 1, 2
- pyruvate fermentation to acetate and lactate I: 1, 1
- superpathway of cytosolic glycolysis (plants), pyruvate dehydrogenase and TCA cycle: 1, 1
- beta-alanine biosynthesis II: 1, 2
- Biosynthesis of ansamycins: 1, 2
- enterobacterial common antigen biosynthesis: 1, 3
- cyanate degradation: 1, 1
- Biosynthesis of vancomycin group antibiotics: 1, 1
- Glycosphingolipid biosynthesis - ganglio series: 1, 9
- Clavulanic acid biosynthesis: 1, 1
- C5-Branched dibasic acid metabolism: 1, 2
- Rapoport-Luebering glycolytic shunt: 1, 1
- molybdenum cofactor biosynthesis: 1, 2
- Kdo transfer to lipid IVA III (Chlamydia): 1, 1
- Ascorbate and aldarate metabolism: 1, 1
- Caprolactam degradation: 1, 1
- Phosphonate and phosphinate metabolism: 1, 1
- dTDP-3-acetamido-alpha-D-fucose biosynthesis: 1, 1
- Limonene and pinene degradation: 1, 1
- L-methionine biosynthesis IV (archaea): 1, 0
- nitrogen fixation II (flavodoxin): 1, 0
- iron reduction and absorption: 1, 0
- nitrite-dependent anaerobic methane oxidation: 1, 0
- L-lysine biosynthesis I: 1, 0
- assimilatory sulfate reduction II: 1, 0

Biomass reaction Biomass Reaction: 0.4 Protein biosynthesis + 0.15 RNA transcription + 0.05 DNA replication + 0.05 Lipid + 0.2 Cofactor Pool + 20 H2O + 20 ATP => Biomass + 20 ADP + 20 Phosphate